A KEGG organism pathway
Organism: Methanosphaerula palustris (Prokaryotes > Archaea > Methanobacteriota > Methanosphaerula)
Projected from a reference pathway through KEGG orthologs, so not all of it need apply to this organism.

## Reactions
* 3-Oxohexanoyl-CoA <=> Butanoyl-CoA + Acetyl-CoA. Acetyl-CoA + Butanoyl-CoA <=> CoA + 3-Oxohexanoyl-CoA (R01177, EC 2.3.1.9). Catalysed by acetyl-CoA C-acetyltransferase: Mpal_2509.
* Acetoacetyl-CoA <=> Acetyl-CoA. 2 Acetyl-CoA <=> CoA + Acetoacetyl-CoA (R00238, EC 2.3.1.9). Catalysed by acetyl-CoA C-acetyltransferase: Mpal_2509.
* Hexadecanoic acid => Palmitoyl-CoA. ATP + Hexadecanoic acid + CoA <=> AMP + Palmitoyl-CoA + Diphosphate (R01280, EC 6.2.1.3). Catalysed by long-chain-fatty-acid---CoA ligase: Mpal_0265.

This pathway is Fatty acid metabolism - Methanosphaerula palustris.
KEGG pathway mpl01212
Class: Pathway map

## Modules complete in this genome
* beta-Oxidation, acyl-CoA synthesis (M00086)
